JX_bin_39_pep (JianfengLiu1/Biohydrogen_GEMs_iMeta): Inorganic Ion Transport and Metabolism
Organism: an organism or community that the file does not name
16 reactions and 8 genes.
The model file names no subsystems; reactions are grouped by the subsystem or pathway that their identifiers have in BiGG, VMH, KEGG or MetaCyc, so a group may be only a fragment of its pathway.

- Cadmium [periplasm] => Cadmium [cytosol]. Cadmium (+2) transport in via permease (no H+), no gene assigned.
- Co2+ [periplasm] => Co2+ [cytosol]. Cobalt transport in via permease (no H+), no gene assigned.
- 4 Fe2+ + 4 H+ + O2 => 4 Iron (Fe3+) + 2 H2O in the periplasm. Ferroxidase (EC 1.16.3.1), no gene assigned.
- ATP [cytosol] + H2O [cytosol] + Magnesium [periplasm] => ADP [cytosol] + H+ [cytosol] + Magnesium [cytosol] + Phosphate [cytosol]. Magnesium (Mg+2) ABC transporter (ubtake, periplasm) (EC 3.6.3.2), encoded by JX_bin_39_GM001068.
- ATP [cytosol] + H2O [cytosol] + Manganese [periplasm] => ADP [cytosol] + H+ [cytosol] + Manganese [cytosol] + Phosphate [cytosol]. Manganese Mn2 transport via ABC system periplasm (EC 3.6.3.35), encoded by JX_bin_39_GM000471.
- Ammonium [periplasm] <=> Ammonium [cytosol]. Ammonia reversible transport (periplasm), spontaneous (no gene).
- Nickel [periplasm] => Nickel [cytosol]. Nickel (+2) transport in via permease (no H+), no gene assigned.
- O2 [periplasm] <=> O2 [cytosol]. O2 transport via diffusion (periplasm), spontaneous (no gene).
- ATP [cytosol] + H2O [cytosol] + Sulfate [periplasm] => ADP [cytosol] + H+ [cytosol] + Phosphate [cytosol] + Sulfate [cytosol]. Sulfate transport via ABC system (periplasm) (EC 3.6.3.25), encoded by JX_bin_39_GM000041 or JX_bin_39_GM000851.
- ATP [cytosol] + H2O [cytosol] + Thiosulfate [periplasm] => ADP [cytosol] + H+ [cytosol] + Phosphate [cytosol] + Thiosulfate [cytosol]. Thiosulfate transport via ABC system (periplasm) (EC 3.6.3.25), encoded by JX_bin_39_GM000041.
- H+ [periplasm] + Potassium [periplasm] => H+ [cytosol] + Potassium [cytosol]. Potassium transport in via proton symport (periplasm), encoded by JX_bin_39_GM001071 or (JX_bin_39_GM001071 and JX_bin_39_GM001072).
- H+ [periplasm] + Potassium [cytosol] => H+ [cytosol] + Potassium [periplasm]. Potassium transport out via proton antiport (periplasm), encoded by JX_bin_39_GM001065.
- ATP [cytosol] + H2O [cytosol] + Zinc [cytosol] => ADP [cytosol] + H+ [cytosol] + Phosphate [cytosol] + Zinc [periplasm]. Zinc (Zn+2) ABC transporter, efflux (periplasm) (EC 3.6.3.5), encoded by JX_bin_39_GM000118.
- ATP [cytosol] + H2O [cytosol] + Zinc [periplasm] => ADP [cytosol] + H+ [cytosol] + Phosphate [cytosol] + Zinc [cytosol]. Zinc (Zn+2) transport via ABC system (periplasm) (EC 3.6.3.5), encoded by JX_bin_39_GM000471.
Boundary reactions, extracellular space, both ways: Selenite; Selenate.

Genes: JX_bin_39_GM001071, JX_bin_39_GM001072, JX_bin_39_GM001065, JX_bin_39_GM001068, JX_bin_39_GM000471, JX_bin_39_GM000041, JX_bin_39_GM000851, JX_bin_39_GM000118